Carbon metabolism - Staphylococcus aureus subsp. aureus N315 (MRSA/VSSA)
KEGG pathway sau01200
Organism: Staphylococcus aureus subsp. aureus N315 (MRSA/VSSA) (Prokaryotes > Bacteria > Bacilli > Staphylococcus)
Genes are placed on KEGG's reference pathway by orthology. The organism may not use every step.
Class: Pathway map

Carbon metabolism is the most basic aspect of life. This map presents an overall view of central carbon metabolism, where the number of carbons is shown for each compound denoted by a circle, excluding a cofactor (CoA, CoM, THF, or THMPT) that is replaced by an asterisk. The map contains carbon utilization pathways of glycolysis (map00010), pentose phosphate pathway (map00030), and citrate cycle (map00020), and six known carbon fixation pathways (map00710 and map00720) as well as some pathways of methane metabolism (map00680). The six carbon fixation pathways are: (1) reductive pentose phosphate cycle (Calvin cycle) in plants and cyanobacteria that perform oxygenic photosynthesis, (2) reductive citrate cycle in photosynthetic green sulfur bacteria and some chemolithoautotrophs, (3) 3-hydroxypropionate bi-cycle in photosynthetic green nonsulfur bacteria, two variants of 4-hydroxybutyrate pathways in Crenarchaeota called (4) hydroxypropionate-hydroxybutyrate cycle and (5) dicarboxylate-hydroxybutyrate cycle, and (6) reductive acetyl-CoA pathway in methanogenic bacteria.

Pentose phosphate pathway (Pentose phosphate cycle) (module M00004, complete in this genome)
(1) beta-D-Glucose 6-phosphate => D-Glucono-1,5-lactone 6-phosphate. beta-D-Glucose 6-phosphate + NADP+ <=> D-Glucono-1,5-lactone 6-phosphate + NADPH + H+ (R02736, EC 1.1.1.363, 1.1.1.49). Catalysed by glucose-6-phosphate 1-dehydrogenase: SA1336. Alternatively: beta-D-Glucose 6-phosphate + NAD+ <=> D-Glucono-1,5-lactone 6-phosphate + NADH + H+ (R10907, EC 1.1.1.363). Catalysed by glucose-6-phosphate 1-dehydrogenase: SA1336.
(2) D-Glucono-1,5-lactone 6-phosphate => 6-Phospho-D-gluconate. D-Glucono-1,5-lactone 6-phosphate + H2O <=> 6-Phospho-D-gluconate (R02035, EC 3.1.1.31). Catalysed by 6-phosphogluconolactonase: SA1737.
(3) 6-Phospho-D-gluconate => D-Ribulose 5-phosphate. 6-Phospho-D-gluconate + NADP+ <=> D-Ribulose 5-phosphate + CO2 + NADPH + H+ (R01528, EC 1.1.1.44). Catalysed by 6-phosphogluconate dehydrogenase: gnd (SA1342). Alternatively: 6-Phospho-D-gluconate + NAD+ <=> D-Ribulose 5-phosphate + CO2 + NADH + H+ (R10221, EC 1.1.1.343). Catalysed by 6-phosphogluconate dehydrogenase: gnd.
(4) D-Ribulose 5-phosphate <=> D-Xylulose 5-phosphate (R01529, EC 5.1.3.1). Catalysed by ribulose-phosphate 3-epimerase: cfxE (SA1065).
(5) From the product of step 3: D-Ribulose 5-phosphate <=> D-Ribose 5-phosphate. D-Ribose 5-phosphate <=> D-Ribulose 5-phosphate (R01056, EC 5.3.1.6). Catalysed by ribose 5-phosphate isomerase A: ORFID:SA2127 (SA2127).
(6) D-Ribose 5-phosphate + D-Xylulose 5-phosphate <=> Sedoheptulose 7-phosphate + D-Glyceraldehyde 3-phosphate. Sedoheptulose 7-phosphate + D-Glyceraldehyde 3-phosphate <=> D-Ribose 5-phosphate + D-Xylulose 5-phosphate (R01641, EC 2.2.1.1). Catalysed by transketolase: tkt (SA1177).
(7) Sedoheptulose 7-phosphate + D-Glyceraldehyde 3-phosphate <=> D-Erythrose 4-phosphate + D-Fructose 6-phosphate (R08575, EC 2.2.1.2). Catalysed by transaldolase: ORFID:SA1599 (SA1599).
(8) D-Erythrose 4-phosphate + D-Xylulose 5-phosphate <=> D-Fructose 6-phosphate + D-Glyceraldehyde 3-phosphate. D-Fructose 6-phosphate + D-Glyceraldehyde 3-phosphate <=> D-Erythrose 4-phosphate + D-Xylulose 5-phosphate (R01067, EC 2.2.1.1). Catalysed by transketolase: tkt.
(9) D-Fructose 6-phosphate <=> alpha-D-Glucose 6-phosphate. alpha-D-Glucose 6-phosphate <=> D-Fructose 6-phosphate (R13199, EC 5.3.1.9). Catalysed by glucose-6-phosphate isomerase: pgi (SA0823).
(10) alpha-D-Glucose 6-phosphate <=> beta-D-Glucose 6-phosphate (R02739, EC 5.3.1.9). Catalysed by glucose-6-phosphate isomerase: pgi.

Glycolysis (Embden-Meyerhof pathway), glucose => pyruvate (module M00001, complete in this genome)
(1) alpha-D-Glucose => alpha-D-Glucose 6-phosphate. ATP + alpha-D-Glucose <=> ADP + alpha-D-Glucose 6-phosphate (R01786, EC 2.7.1.2). Catalysed by glucokinase: glcK (SA1377).
(2) alpha-D-Glucose 6-phosphate <=> D-Fructose 6-phosphate. Reaction R13199 (pgi), as in step 9 of module M00004.
(3) D-Fructose 6-phosphate => D-Fructose 1,6-bisphosphate. ATP + D-Fructose 6-phosphate <=> ADP + D-Fructose 1,6-bisphosphate (R00756, EC 2.7.1.11). Catalysed by 6-phosphofructokinase 1: pfk (SA1521).
(4) D-Fructose 1,6-bisphosphate <=> Glycerone phosphate + D-Glyceraldehyde 3-phosphate (R01068, EC 4.1.2.13). Catalysed by fructose-bisphosphate aldolase, class I: ORFID:SA2399 (SA2399); fructose-bisphosphate aldolase, class II: fbaA (SA1927).
(5) Glycerone phosphate <=> D-Glyceraldehyde 3-phosphate. D-Glyceraldehyde 3-phosphate <=> Glycerone phosphate (R01015, EC 5.3.1.1). Catalysed by triosephosphate isomerase (TIM): tpi (SA0729).
(6) D-Glyceraldehyde 3-phosphate <=> 3-Phospho-D-glyceroyl phosphate. D-Glyceraldehyde 3-phosphate + Orthophosphate + NAD+ <=> 3-Phospho-D-glyceroyl phosphate + NADH + H+ (R01061, EC 1.2.1.12, 1.2.1.59). Catalysed by glyceraldehyde 3-phosphate dehydrogenase (phosphorylating): gap (SA0727); glyceraldehyde-3-phosphate dehydrogenase (NAD(P)+) (phosphorylating): gapB (SA1510). Alternatively: D-Glyceraldehyde 3-phosphate + Orthophosphate + NADP+ <=> 3-Phospho-D-glyceroyl phosphate + NADPH + H+ (R01063, EC 1.2.1.59). Catalysed by glyceraldehyde-3-phosphate dehydrogenase (NAD(P)+) (phosphorylating): gapB.
(7) 3-Phospho-D-glyceroyl phosphate <=> 3-Phospho-D-glycerate. ATP + 3-Phospho-D-glycerate <=> ADP + 3-Phospho-D-glyceroyl phosphate (R01512, EC 2.7.2.3). Catalysed by phosphoglycerate kinase: pgk (SA0728).
(8) 3-Phospho-D-glycerate <=> 2-Phospho-D-glycerate. 2-Phospho-D-glycerate <=> 3-Phospho-D-glycerate (R01518, EC 5.4.2.11, 5.4.2.12). Catalysed by 2,3-bisphosphoglycerate-dependent phosphoglycerate mutase: ORFID:SA0361 (SA0361), ORFID:SA2204 (SA2204); 2,3-bisphosphoglycerate-independent phosphoglycerate mutase: pgm (SA0730).
(9) 2-Phospho-D-glycerate <=> Phosphoenolpyruvate. 2-Phospho-D-glycerate <=> Phosphoenolpyruvate + H2O (R00658, EC 4.2.1.11). Catalysed by enolase 1/2/3: eno (SA0731).
(10) Phosphoenolpyruvate => Pyruvate. ATP + Pyruvate <=> ADP + Phosphoenolpyruvate (R00200, EC 2.7.1.40). Catalysed by pyruvate kinase: pykA (SA1520).

Citrate cycle (TCA cycle, Krebs cycle) (module M00009, complete in this genome)
(1) Acetyl-CoA + Oxaloacetate <=> Citrate. Citrate + CoA <=> Acetyl-CoA + H2O + Oxaloacetate (R00351, EC 2.3.3.5). Catalysed by 2-methylcitrate synthase: citZ (SA1518).
(2) Citrate => Isocitrate. Citrate <=> cis-Aconitate + H2O (R01325, EC 4.2.1.3). Catalysed by aconitate hydratase A / 2-methylisocitrate dehydratase: citB (SA1184). Then: Isocitrate <=> cis-Aconitate + H2O (R01900, EC 4.2.1.3). Catalysed by aconitate hydratase A / 2-methylisocitrate dehydratase: citB. Alternatively: Citrate <=> Isocitrate (R01324, EC 4.2.1.3). Catalysed by aconitate hydratase A / 2-methylisocitrate dehydratase: citB.
(3) Isocitrate => 2-Oxoglutarate. Isocitrate + NADP+ <=> Oxalosuccinate + NADPH + H+ (R01899, EC 1.1.1.42). Catalysed by isocitrate dehydrogenase: citC (SA1517). Then: Oxalosuccinate <=> 2-Oxoglutarate + CO2 (R00268, EC 1.1.1.42). Catalysed by isocitrate dehydrogenase: citC. Alternatively: Isocitrate + NADP+ <=> 2-Oxoglutarate + CO2 + NADPH + H+ (R00267, EC 1.1.1.42). Catalysed by isocitrate dehydrogenase: citC.
(4) 2-Oxoglutarate + Enzyme N6-(lipoyl)lysine => [Dihydrolipoyllysine-residue succinyltransferase] S-succinyldihydrolipoyllysine. 2-Oxoglutarate + Thiamin diphosphate <=> 3-Carboxy-1-hydroxypropyl-ThPP + CO2 (R00621, EC 1.2.4.2). Catalysed by 2-oxoglutarate dehydrogenase E1 component: odhA (SA1245). Then: 3-Carboxy-1-hydroxypropyl-ThPP + Enzyme N6-(lipoyl)lysine <=> [Dihydrolipoyllysine-residue succinyltransferase] S-succinyldihydrolipoyllysine + Thiamin diphosphate (R03316, EC 1.2.4.2). Catalysed by 2-oxoglutarate dehydrogenase E1 component: odhA. Alternatively: 2-Oxoglutarate + Enzyme N6-(lipoyl)lysine <=> [Dihydrolipoyllysine-residue succinyltransferase] S-succinyldihydrolipoyllysine + CO2 (R01700, EC 1.2.4.2). Catalysed by 2-oxoglutarate dehydrogenase E1 component: odhA.
(5) [Dihydrolipoyllysine-residue succinyltransferase] S-succinyldihydrolipoyllysine => Succinyl-CoA + Enzyme N6-(dihydrolipoyl)lysine. Succinyl-CoA + Enzyme N6-(dihydrolipoyl)lysine <=> CoA + [Dihydrolipoyllysine-residue succinyltransferase] S-succinyldihydrolipoyllysine (R02570, EC 2.3.1.61). Catalysed by 2-oxoglutarate dehydrogenase E2 component (dihydrolipoamide succinyltransferase): odhB (SA1244).
(6) Enzyme N6-(dihydrolipoyl)lysine => Enzyme N6-(lipoyl)lysine. Enzyme N6-(dihydrolipoyl)lysine + NAD+ <=> Enzyme N6-(lipoyl)lysine + NADH + H+ (R07618, EC 1.8.1.4). Catalysed by dihydrolipoyl dehydrogenase: pdhD (SA0946), SA1349.
* Alternative to steps 4-5: 2-Oxoglutarate <=> Succinyl-CoA. 2 Reduced ferredoxin + Succinyl-CoA + CO2 + 2 H+ <=> 2 Oxidized ferredoxin + 2-Oxoglutarate + CoA (R01197, EC 1.2.7.11, 1.2.7.3). Catalysed by 2-oxoglutarate/2-oxoacid ferredoxin oxidoreductase subunit alpha: ORFID:SA1131 (SA1131); 2-oxoglutarate/2-oxoacid ferredoxin oxidoreductase subunit beta: ORFID:SA1132 (SA1132).
(7) Succinyl-CoA <=> Succinate. ATP + Succinate + CoA <=> ADP + Orthophosphate + Succinyl-CoA (R00405, EC 6.2.1.5). Catalysed by succinyl-CoA synthetase alpha subunit: sucD (SA1089); succinyl-CoA synthetase beta subunit: sucC (SA1088).
(8) Succinate <=> Fumarate. Quinone + Succinate <=> Hydroquinone + Fumarate (R02164, EC 1.3.5.1). Catalysed by succinate dehydrogenase flavoprotein subunit: sdhA (SA0995); succinate dehydrogenase iron-sulfur subunit: sdhB (SA0996); succinate dehydrogenase cytochrome b subunit: sdhC (SA0994).
(9) Fumarate <=> (S)-Malate. (S)-Malate <=> Fumarate + H2O (R01082, EC 4.2.1.2). Catalysed by fumarate hydratase, class II: citG (SA1669).
(10) (S)-Malate => Oxaloacetate. (S)-Malate + Quinone <=> Oxaloacetate + Hydroquinone (R00361, EC 1.1.5.4). Catalysed by malate dehydrogenase (quinone): ORFID:SA2155 (SA2155), mqo2 (SA2400).

Formaldehyde assimilation, ribulose monophosphate pathway (module M00345, complete in this genome)
(1) D-Ribulose 5-phosphate + Formaldehyde <=> D-arabino-Hex-3-ulose 6-phosphate (R05338, EC 4.1.2.43). Catalysed by 3-hexulose-6-phosphate synthase: ORFID:SA0528 (SA0528).
(2) D-arabino-Hex-3-ulose 6-phosphate <=> D-Fructose 6-phosphate (R05339, EC 5.3.1.27). Catalysed by 6-phospho-3-hexuloisomerase: SA0529.
(3) D-Fructose 6-phosphate => D-Fructose 1,6-bisphosphate. Reaction R00756 (pfk), as in step 3 of module M00001.
(4) D-Fructose 1,6-bisphosphate <=> D-Glyceraldehyde 3-phosphate. Reaction R01068 (ORFID:SA2399, fbaA), as in step 4 of module M00001.

Glycine cleavage system (module M00621, complete in this genome)
(1) Glycine + Lipoylprotein <=> [Protein]-S8-aminomethyldihydrolipoyllysine + CO2 (R03425, EC 1.4.4.2). Catalysed by glycine cleavage system P protein (glycine dehydrogenase) subunit 1: SA1366; glycine cleavage system P protein (glycine dehydrogenase) subunit 2: ORFID:SA1365 (SA1365).
(2) [Protein]-S8-aminomethyldihydrolipoyllysine + Tetrahydrofolate <=> Dihydrolipoylprotein + 5,10-Methylenetetrahydrofolate + Ammonia (R04125, EC 2.1.2.10). Catalysed by glycine cleavage system T protein (aminomethyltransferase): SA1367.
(3) Dihydrolipoylprotein => Lipoylprotein. Dihydrolipoylprotein + NAD+ <=> Lipoylprotein + NADH + H+ (R03815, EC 1.8.1.4). Catalysed by dihydrolipoyl dehydrogenase: pdhD, SA1349.
(4) From the substrate of step 2: Glycine + Tetrahydrofolate => Ammonia + 5,10-Methylenetetrahydrofolate. Glycine + Tetrahydrofolate + NAD+ <=> 5,10-Methylenetetrahydrofolate + Ammonia + CO2 + NADH + H+ (R01221, EC 1.4.1.27). Catalysed by glycine cleavage system P protein (glycine dehydrogenase) subunit 1: SA1366; glycine cleavage system P protein (glycine dehydrogenase) subunit 2: ORFID:SA1365; dihydrolipoyl dehydrogenase: pdhD, SA1349; glycine cleavage system T protein (aminomethyltransferase): SA1367; glycine cleavage system H protein: ORFID:SA0760 (SA0760).

Cysteine biosynthesis, serine => cysteine (module M00021, complete in this genome)
(1) L-Serine => O-Acetyl-L-serine. L-Serine + Acetyl-CoA <=> O-Acetyl-L-serine + CoA (R00586, EC 2.3.1.30). Catalysed by serine O-acetyltransferase: cysE (SA0487).
(2) O-Acetyl-L-serine + Hydrogen sulfide => L-Cysteine. O-Acetyl-L-serine + Hydrogen sulfide <=> L-Cysteine + Acetate (R00897, EC 2.5.1.47). Catalysed by cysteine synthase: cysK (SA0471).

Phosphate acetyltransferase-acetate kinase pathway, acetyl-CoA => acetate (module M00579, complete in this genome)
(1) Acetyl-CoA <=> Acetyl phosphate. Acetyl-CoA + Orthophosphate <=> CoA + Acetyl phosphate (R00230, EC 2.3.1.8). Catalysed by phosphate acetyltransferase: pta (SA0545).
(2) Acetyl phosphate <=> Acetate. ATP + Acetate <=> ADP + Acetyl phosphate (R00315, EC 2.7.2.1). Catalysed by acetate kinase: ackA (SA1533).

Further reactions
* Acetyl-CoA => Malonyl-CoA. ATP + Acetyl-CoA + HCO3- <=> ADP + Orthophosphate + Malonyl-CoA (R00742, EC 6.4.1.2). Catalysed by acetyl-CoA carboxylase, biotin carboxylase subunit: accC (SA1357), ORFID:SA1434 (SA1434); acetyl-CoA carboxylase carboxyl transferase subunit alpha: accA (SA1522); acetyl-CoA carboxylase carboxyl transferase subunit beta: SA1523; acetyl-CoA carboxylase biotin carboxyl carrier protein: accB (SA1358), ORFID:SA1435 (SA1435).
* (S)-3-Hydroxybutanoyl-CoA <=> Acetoacetyl-CoA. (S)-3-Hydroxybutanoyl-CoA + NAD+ <=> Acetoacetyl-CoA + NADH + H+ (R01975, EC 1.1.1.35). Catalysed by 3-hydroxyacyl-CoA dehydrogenase: ORFID:SA0224 (SA0224).
* Acetoacetyl-CoA <=> Acetyl-CoA. 2 Acetyl-CoA <=> CoA + Acetoacetyl-CoA (R00238, EC 2.3.1.9). Catalysed by acetyl-CoA C-acetyltransferase: ORFID:SA0342 (SA0342), vraB (SA0534).
* Acetyl-CoA <=> Pyruvate. 2 Reduced ferredoxin + Acetyl-CoA + CO2 + 2 H+ <=> 2 Oxidized ferredoxin + Pyruvate + CoA (R01196, EC 1.2.7.11). Catalysed by 2-oxoglutarate/2-oxoacid ferredoxin oxidoreductase subunit alpha: ORFID:SA1131; 2-oxoglutarate/2-oxoacid ferredoxin oxidoreductase subunit beta: ORFID:SA1132.
* D-Erythrose 4-phosphate + Glycerone phosphate => Sedoheptulose 1,7-bisphosphate. Sedoheptulose 1,7-bisphosphate <=> Glycerone phosphate + D-Erythrose 4-phosphate (R01829, EC 4.1.2.13). Catalysed by fructose-bisphosphate aldolase, class I: ORFID:SA2399; fructose-bisphosphate aldolase, class II: fbaA.
* Pyruvate => Oxaloacetate. ATP + Pyruvate + HCO3- <=> ADP + Orthophosphate + Oxaloacetate (R00344, EC 6.4.1.1). Catalysed by pyruvate carboxylase: pycA (SA0963).
* Hydrogen peroxide => Oxygen. 2 Hydrogen peroxide <=> Oxygen + 2 H2O (R00009, EC 1.11.1.6). Catalysed by catalase: katA (SA1170).
* Glycine => L-Serine. 5,10-Methylenetetrahydrofolate + Glycine + H2O <=> Tetrahydrofolate + L-Serine (R00945, EC 2.1.2.1). Catalysed by glycine hydroxymethyltransferase: glyA (SA1915).
* (S)-Malate <=> Pyruvate. (S)-Malate + NAD+ <=> Pyruvate + CO2 + NADH + H+ (R00214, EC 1.1.1.38). Catalysed by malate dehydrogenase (oxaloacetate-decarboxylating): ORFID:SA1524 (SA1524).
* Acetate => Acetyl-CoA. ATP + Acetate + CoA <=> AMP + Diphosphate + Acetyl-CoA (R00235, EC 6.2.1.1). Catalysed by acetyl-CoA synthetase: acsA (SA1554), SA2402.
* Formate + Tetrahydrofolate => 10-Formyltetrahydrofolate. Tetrahydrofolate + Formate + ATP <=> ADP + Orthophosphate + 10-Formyltetrahydrofolate (R00943, EC 6.3.4.3). Catalysed by formate--tetrahydrofolate ligase: fhs (SA1553).
* 10-Formyltetrahydrofolate => 5,10-Methenyltetrahydrofolate. 5,10-Methenyltetrahydrofolate + H2O <=> 10-Formyltetrahydrofolate + H+ (R01655, EC 3.5.4.9). Catalysed by methylenetetrahydrofolate dehydrogenase (NADP+) / methenyltetrahydrofolate cyclohydrolase: folD (SA0915).
* 5,10-Methenyltetrahydrofolate => 5,10-Methylenetetrahydrofolate. 5,10-Methylenetetrahydrofolate + NADP+ <=> 5,10-Methenyltetrahydrofolate + NADPH (R01220, EC 1.5.1.5). Catalysed by methylenetetrahydrofolate dehydrogenase (NADP+) / methenyltetrahydrofolate cyclohydrolase: folD.
* Oxaloacetate => Phosphoenolpyruvate. ATP + Oxaloacetate <=> ADP + Phosphoenolpyruvate + CO2 (R00341, EC 4.1.1.49). Catalysed by phosphoenolpyruvate carboxykinase (ATP): pckA (SA1609).
* 3-Phospho-D-glycerate => 3-Phosphonooxypyruvate. 3-Phospho-D-glycerate + NAD+ <=> 3-Phosphonooxypyruvate + NADH + H+ (R01513, EC 1.1.1.95). Catalysed by D-3-phosphoglycerate dehydrogenase / 2-oxoglutarate reductase: serA (SA1545).
* D-Ribose 5-phosphate <=> 5-Phospho-alpha-D-ribose 1-diphosphate. ATP + D-Ribose 5-phosphate <=> AMP + 5-Phospho-alpha-D-ribose 1-diphosphate (R01049, EC 2.7.6.1). Catalysed by ribose-phosphate pyrophosphokinase: prs (SA0458).
* (Z)-But-2-ene-1,2,3-tricarboxylate <=> (2S,3R)-3-Hydroxybutane-1,2,3-tricarboxylate. (2S,3R)-3-Hydroxybutane-1,2,3-tricarboxylate <=> (Z)-But-2-ene-1,2,3-tricarboxylate + H2O (R04425, EC 4.2.1.99). Catalysed by aconitate hydratase A / 2-methylisocitrate dehydratase: citB.
* Pyruvate => Acetyl-CoA. Pyruvate + CoA + NAD+ <=> Acetyl-CoA + CO2 + NADH + H+ (R00209, EC 1.2.1.104). Catalysed by pyruvate dehydrogenase E1 component subunit alpha: pdhA (SA0943-1); pyruvate dehydrogenase E1 component subunit beta: pdhB (SA0944); dihydrolipoyl dehydrogenase: pdhD, SA1349; pyruvate dehydrogenase E2 component (dihydrolipoyllysine-residue acetyltransferase): pdhC (SA0945).
* 2-Oxoglutarate => Succinyl-CoA. 2-Oxoglutarate + CoA + NAD+ <=> Succinyl-CoA + CO2 + NADH + H+ (R08549, EC 1.2.1.105). Catalysed by 2-oxoglutarate dehydrogenase E1 component: odhA; dihydrolipoyl dehydrogenase: pdhD, SA1349; 2-oxoglutarate dehydrogenase E2 component (dihydrolipoamide succinyltransferase): odhB.
* alpha-D-Glucose 6-phosphate <=> beta-D-Fructose 6-phosphate (R02740, EC 5.3.1.9). Catalysed by glucose-6-phosphate isomerase: pgi.
* L-Serine => Ammonia + Pyruvate. L-Serine <=> Pyruvate + Ammonia (R00220, EC 4.3.1.17, 4.3.1.19). Catalysed by L-serine dehydratase: ORFID:SA2318 (SA2318), ORFID:SA2319 (SA2319); threonine dehydratase: ORFID:SA1271 (SA1271), ilvA (SA1866).
* Ammonia => Carbamoyl phosphate. ATP + Ammonia + HCO3- <=> ADP + Carbamoyl phosphate + H2O (R00150, EC 2.7.2.2). Catalysed by carbamate kinase: ORFID:SA1013 (SA1013), arcC (SA2425).
* Formate => CO2. Formate + NAD+ <=> H+ + CO2 + NADH (R00519, EC 1.17.1.9). Catalysed by formate dehydrogenase: fdh (SA0171); formate dehydrogenase major subunit: ORFID:SA2102 (SA2102).
* D-Gluconic acid => 6-Phospho-D-gluconate. ATP + D-Gluconic acid <=> ADP + 6-Phospho-D-gluconate (R01737, EC 2.7.1.12). Catalysed by gluconokinase: gntK (SA2294).

Modules complete in this genome
* Cysteine biosynthesis, serine => cysteine (M00021)
* Formaldehyde assimilation, ribulose monophosphate pathway (M00345)
* Citrate cycle, first carbon oxidation, oxaloacetate => 2-oxoglutarate (M00010)
* Citrate cycle, second carbon oxidation, 2-oxoglutarate => oxaloacetate (M00011)
* Glycolysis, core module involving three-carbon compounds (M00002)
* Pentose phosphate pathway (Pentose phosphate cycle) (M00004)
* PRPP biosynthesis, ribose-5P => PRPP (M00005)
* Pentose phosphate pathway, oxidative phase, glucose-6P => ribulose-5P (M00006)
* Glycolysis (Embden-Meyerhof pathway), glucose => pyruvate (M00001)
* Pentose phosphate pathway, non-oxidative phase, fructose-6P => ribose-5P (M00007)
* Citrate cycle (TCA cycle, Krebs cycle) (M00009)
* Glycine cleavage system (M00621)
* Phosphate acetyltransferase-acetate kinase pathway, acetyl-CoA => acetate (M00579)
* Pentose phosphate pathway, archaea, fructose-6P => ribose-5P (M00580)
* Pyruvate oxidation, pyruvate => acetyl-CoA (M00307)
